One subsystem of AGORA2 Escherichia coli 99 1762, a genome-scale metabolic model of Escherichia coli 99 1762, version 2.01: 4 reactions and 6 genes.

reaction | equation | compartment | EC | gene rule | PMID
Adenine Phosphoribosyltransferase | Adenine + 5-Phospho-alpha-D-ribose 1-diphosphate => AMP + Diphosphate | cytosol | 2.4.2.7, 2.4.2.8 | BC32_RS20555 or WP_001301904.1 | -
Guanine Phosphoribosyltransferase | Guanine + 5-Phospho-alpha-D-ribose 1-diphosphate => GMP + Diphosphate | cytosol | 2.4.2.22, 2.4.2.7, 2.4.2.8 | BC32_RS22385 or BC32_RS21720 | -
Hypoxanthine Phosphoribosyltransferase (Hypoxanthine) | Hypoxanthine + 5-Phospho-alpha-D-ribose 1-diphosphate => IMP + Diphosphate | cytosol | 2.4.2.8 | BC32_RS22385 | -
uracil phosphoribosyltransferase | 5-Phospho-alpha-D-ribose 1-diphosphate + uracil => Diphosphate + UMP | cytosol | 2.4.2.9 | unknown gene and (BC32_RS08630 or WP_001295473.1) | -

Subsystem: Nucleotide salvage pathway